Lactobacillus rhamnosus L31 (Tjmoutinho/Lactobacillus): Pyruvate metabolism
Organism: Lacticaseibacillus rhamnosus
9 reactions and 18 genes.
The model file names no subsystems; reactions are grouped by the subsystem or pathway that their identifiers have in BiGG, VMH, KEGG or MetaCyc, so a group may be only a fragment of its pathway.

1. (R)-Lactate:ferricytochrome-c 2-oxidoreductase (rxn00146_c), EC 1.1.2.4
   2 Cytochrome c3+ + D-Lactate <-> Pyruvate + 2 H+ + 2 Cytochrome c2+  (cytosol)
   Genes: 1390386_._3_._peg_._1318 or 1390386_._3_._peg_._2233

2. Pyruvate:oxygen 2-oxidoreductase (phosphorylating) (rxn00152_c), EC 1.2.3.3
   O2 + Phosphate + Pyruvate + H+ -> CO2 + H2O2 + Acetylphosphate  (cytosol)
   Genes: 1390386_._3_._peg_._1303 or 1390386_._3_._peg_._982

3. (R)-Lactate:NAD+ oxidoreductase (rxn00500_c), EC 1.1.1.28
   NAD + D-Lactate <-> NADH + Pyruvate + H+  (cytosol)
   Genes: (1390386_._3_._peg_._1318 or 1390386_._3_._peg_._2233) or (1390386_._3_._peg_._1318 or 1390386_._3_._peg_._2233)

4. (S)-Lactate:ferricytochrome-c 2-oxidoreductase (rxn00145_c), EC 1.1.2.3
   2 Cytochrome c3+ + L-Lactate <-> Pyruvate + 2 H+ + 2 Cytochrome c2+  (cytosol)
   Genes: 1390386_._3_._peg_._1673 or 1390386_._3_._peg_._1744 or 1390386_._3_._peg_._2645 or 1390386_._3_._peg_._517

5. ATP:pyruvate,phosphate phosphotransferase (rxn00151_c), EC 2.7.9.1
   ATP + Phosphate + Pyruvate <-> PPi + AMP + Phosphoenolpyruvate + 2 H+  (cytosol)
   Genes: 1390386_._3_._peg_._1495

6. Acetyl-CoA:formate C-acetyltransferase (rxn00157_c), EC 2.3.1.54
   Acetyl-CoA + Formate <-> CoA + Pyruvate  (cytosol)
   Genes: 1390386_._3_._peg_._617 or 1390386_._3_._peg_._618

7. oxaloacetate carboxy-lyase (pyruvate-forming) (rxn00162_c), EC 1.1.1.38, 1.1.1.40, 4.1.1.112
   Oxaloacetate + H+ -> CO2 + Pyruvate  (cytosol)
   Genes: 1390386_._3_._peg_._1055 or 1390386_._3_._peg_._1064 or 1390386_._3_._peg_._1063 or 1390386_._3_._peg_._692

8. (S)-malate:NAD+ oxidoreductase (decarboxylating) (rxn00159_c), EC 1.1.1.38, 1.1.1.39
   NAD + L-Malate -> NADH + CO2 + Pyruvate  (cytosol)
   Genes: 1390386_._3_._peg_._2751

9. (S)-lactate acetaldehyde-lyase (formate-forming) (rxn00542_c), EC 4.1.2.36
   L-Lactate <-> Formate + Acetaldehyde  (cytosol)
   Genes: 1390386_._3_._peg_._2089 or 1390386_._3_._peg_._2371

Genes: 1390386_._3_._peg_._1303, 1390386_._3_._peg_._982, 1390386_._3_._peg_._1318, 1390386_._3_._peg_._2233, 1390386_._3_._peg_._1055, 1390386_._3_._peg_._1064, 1390386_._3_._peg_._1063, 1390386_._3_._peg_._692, 1390386_._3_._peg_._1673, 1390386_._3_._peg_._1744, 1390386_._3_._peg_._2645, 1390386_._3_._peg_._517, 1390386_._3_._peg_._1495, 1390386_._3_._peg_._2751, 1390386_._3_._peg_._2089, 1390386_._3_._peg_._2371, 1390386_._3_._peg_._617, 1390386_._3_._peg_._618